AGORA2 Acinetobacter baumannii AB 909 01 7: Lipopolysaccharide biosynthesis
Organism: Acinetobacter baumannii AB 909 01 7
30 reactions and 10 genes.

1. 3-deoxy-D-manno-octulosonic-acid 8-phosphate synthease, reversible (KDOPSr), EC 2.5.1.55
   D-Arabinose 5-phosphate + H2O + Phosphoenolpyruvate ⇌ 3-Deoxy-D-manno-octulosonate 8-phosphate + phosphate  (cytosol)
   Genes: B765_RS0110315

2. 3-deoxy-manno-octulosonate-8-phosphatase (KDOPP), EC 3.1.3.45
   H2O + 3-Deoxy-D-manno-octulosonate 8-phosphate → 3-Deoxy-D-manno-2-octulosonate + phosphate  (cytosol)
   Genes: B765_RS0111530

3. 3-deoxy-manno-octulosonate cytidylyltransferase (KDOCT2), EC 2.7.7.38
   CTP + 3-Deoxy-D-manno-2-octulosonate → CMP-3-deoxy-D-manno-octulosonate + Diphosphate  (cytosol)
   Genes: B765_RS0102330

4. 3-deoxy-D-manno-octulosonic acid transferase (CDOSKT), EC 2.4.99.13
   CMP-3-deoxy-D-manno-octulosonate + KDO-lipid IV(A) ⇌ CMP + H+ + KDO(2)-lipid IV(A)  (cytosol)

5. Endotoxin Synthesis (lauroyl transferase) (EDTXS1), EC 2.3.1.-
   Dodecanoyl-ACP (n-C12:0ACP) + KDO(2)-lipid IV(A) → acyl carrier protein + KDO(2)-lipid IV(A) with laurate  (cytosol)
   Genes: B765_RS0107830 or B765_RS0101000

6. Endotoxin Synthesis (myristoyl transferase) (EDTXS2), EC 2.3.1.-
   KDO(2)-lipid IV(A) with laurate + Myristoyl-ACP (n-C14:0ACP) → acyl carrier protein + KDO(2)-lipid (A)  (cytosol)

7. heptosyltransferase I (LPS core synthesis) (HEPT1), EC 2.4.1.-
   ADP-L-glycero-D-manno-heptose + KDO(2)-lipid (A) → ADP + H+ + heptosyl-kdo2-lipidA  (cytosol)

8. heptosyltransferase II (LPS core synthesis) (HEPT2), EC 2.4.1.-
   ADP-L-glycero-D-manno-heptose + heptosyl-kdo2-lipidA → ADP + H+ + heptosyl-heptosyl-kdo2-lipidA  (cytosol)

9. LPS heptose kinase I (LPS core synthesis) (HEPK1), EC 2.7.1.166
   ATP + heptosyl-heptosyl-kdo2-lipidA → ADP + H+ + phospho-heptosyl-heptosyl-kdo2-lipidA  (cytosol)

10. heptosyltransferase III (LPS core synthesis) (HEPT3), EC 2.4.1.-
   ADP-L-glycero-D-manno-heptose + phospho-heptosyl-heptosyl-kdo2-lipidA → ADP + H+ + heptosyl-phospho-heptosyl-heptosyl-kdo2-lipidA  (cytosol)

11. LPS heptose kinase II (LPS core synthesis) (HEPK2), EC 2.7.1.167
   ATP + heptosyl-phospho-heptosyl-heptosyl-kdo2-lipidA → ADP + H+ + phospho-heptosyl-phospho-heptosyl-heptosyl-kdo2-lipidA  (cytosol)

12. 3-deoxy-D-manno-octulosonic acid transferase III (LPS core biosynthesis) (MOAT3C), EC 2.4.99.12
   CMP-3-deoxy-D-manno-octulosonate + phospho-heptosyl-phospho-heptosyl-heptosyl-kdo2-lipidA → CMP + H+ + kdo-phospho-heptosyl-phospho-heptosyl-heptosyl-kdo2-lipidA  (cytosol)

13. rhamnosyltransferase I (LPS core biosynthesis) (RHAT1), EC 2.4.1.-
   dTDP-L-rhamnose + kdo-phospho-heptosyl-phospho-heptosyl-heptosyl-kdo2-lipidA → dTDP + H+ + inner core oligosaccharide lipid A (E coli)  (cytosol)

14. glucosyltransferase I (LPS core synthesis) (GLCTR1), EC 2.4.1.-
   inner core oligosaccharide lipid A (E coli) + UDPglucose → glucosyl-inner core oligosaccharide lipid A + H+ + UDP  (cytosol)

15. galactosyltransferase I (LPS core synthesis) (GALT1), EC 2.4.1.-
   glucosyl-inner core oligosaccharide lipid A + UDPglucose → galactosyl-glucosyl-inner core oligosaccharide lipid A + H+ + UDP  (cytosol)

16. glucosyltransferase II (LPS core synthesis) (GLCTR2), EC 2.4.1.-
   galactosyl-glucosyl-inner core oligosaccharide lipid A + UDPglucose → glucosyl-galactosyl-glucosyl-inner core oligosaccharide lipid A + H+ + UDP  (cytosol)

17. glucosyltransferase III (LPS core synthesis) (GLCTR3), EC 2.4.1.-
   glucosyl-galactosyl-glucosyl-inner core oligosaccharide lipid A + UDPglucose → glucosyl-glucosyl-galactosyl-glucosyl-inner core oligosaccharide lipid A + H+ + UDP  (cytosol)

18. heptosyltransferase IV (LPS core synthesis) (HEPT4), EC 2.4.1.56
   ADP-L-glycero-D-manno-heptose + glucosyl-glucosyl-galactosyl-glucosyl-inner core oligosaccharide lipid A → ADP + core oligosaccharide lipid A + H+  (cytosol)

19. 3-deoxy-D-manno-octulosonic acid transferase (MOAT), EC 2.4.99.12
   CMP-3-deoxy-D-manno-octulosonate + 2,3,23-Tetrakis(beta-hydroxymyristoyl)-D-glucosaminyl-1,6-beta-D-glucosamine 1,4-bisphosphate → CMP + H+ + KDO-lipid IV(A)  (cytosol)

20. sedoheptulose 7-phosphate isomerase (reversible) (S7PIr), EC 5.3.1.-
   Sedoheptulose 7-phosphate ⇌ D-Glycero-D-manno-heptose 7-phosphate  (cytosol)

21. D-glycero-D-manno-heptose 7-phosphate kinase (GMHEPK), EC 2.7.1.167, 2.7.7.70
   ATP + D-Glycero-D-manno-heptose 7-phosphate → ADP + D-Glycero-D-manno-heptose 1,7-bisphosphate + H+  (cytosol)

22. D-glycero-D-manno-heptose 1,7-bisphosphate phosphatase (GMHEPPA), EC 3.1.3.82, 3.1.3.83
   D-Glycero-D-manno-heptose 1,7-bisphosphate + H2O → D-Glycero-D-manno-heptose 1-phosphate + phosphate  (cytosol)

23. D-glycero-D-manno-hepose 1-phosphate adenyltransferase (GMHEPAT), EC 2.7.1.167, 2.7.7.70
   ATP + D-Glycero-D-manno-heptose 1-phosphate + H+ → ADP-D-glycero-D-manno-heptose + Diphosphate  (cytosol)

24. ADP-D-glycero-D-manno-heptose epimerase (AGMHE), EC 5.1.3.20
   ADP-D-glycero-D-manno-heptose → ADP-L-glycero-D-manno-heptose  (cytosol)

25. dTDP-4-dehydrorhamnose reductase, reversible (TDPDRRr), EC 1.1.1.133
   dTDP-4-dehydro-6-deoxy-L-mannose(2-) + H+ + NADPH ⇌ dTDP-L-rhamnose + NADP+  (cytosol)

26. UDP-3-O-acetylglucosamine deacetylase (UHGADA), EC 3.5.1.108
   H2O + UDP-3-O-(3-hydroxytetradecanoyl)-N-acetylglucosamine → Acetate + UDP-3-O-(3-hydroxytetradecanoyl)-D-glucosamine  (cytosol)
   Genes: B765_RS0105215

27. UDP-3-O-(3-hydroxymyristoyl)glucosamine acyltransferase (U23GAAT), EC 2.3.1.191
   (R)-3-Hydroxytetradecanoyl-[acyl-carrier protein] + UDP-3-O-(3-hydroxytetradecanoyl)-D-glucosamine → acyl carrier protein + H+ + UDP-2,3-bis(3-hydroxytetradecanoyl)glucosamine  (cytosol)
   Genes: B765_RS0103235

28. Lipid A disaccaride synthase (LPADSS), EC 2.4.1.182
   2,3-Bis(3-hydroxytetradecanoyl)-beta-D-glucosaminyl 1-phosphate + UDP-2,3-bis(3-hydroxytetradecanoyl)glucosamine → H+ + Lipid A Disaccharide + UDP  (cytosol)
   Genes: B765_RS0101860

29. Tetraacyldisaccharide 4kinase (TDSK), EC 2.7.1.130
   ATP + Lipid A Disaccharide → ADP + H+ + 2,3,23-Tetrakis(beta-hydroxymyristoyl)-D-glucosaminyl-1,6-beta-D-glucosamine 1,4-bisphosphate  (cytosol)
   Genes: B765_RS0102335

30. UDP-sugar hydrolase (USHD), EC 3.6.1.45
   H2O + UDP-2,3-bis(3-hydroxytetradecanoyl)glucosamine → 2 H+ + 2,3-Bis(3-hydroxytetradecanoyl)-beta-D-glucosaminyl 1-phosphate + UMP  (cytosol)
   Genes: B765_RS0111170

Genes: B765_RS0107830, B765_RS0101000, B765_RS0102330, B765_RS0111530, B765_RS0110315, B765_RS0101860, B765_RS0102335, B765_RS0103235, B765_RS0105215, B765_RS0111170